Folate transport and metabolism - Citrobacter sp. Y3
KEGG pathway ciy04981
Organism: Citrobacter sp. Y3 (Prokaryotes > Bacteria > Enterobacteria > Citrobacter)
The steps and any description are KEGG's general ones. This genome's genes are matched to them by orthology.
Only part of this genome's gene assignments is listed here.
Class: Organismal Systems > Digestive system

Genes:
folA (HAP28_05225): dihydrofolate reductase [K00287; EC 1.5.1.3]
mmuM (HAP28_06365): homocysteine S-methyltransferase [K00547; EC 2.1.1.10]
metH (HAP28_23400): 5-methyltetrahydrofolate--homocysteine methyltransferase [K00548; EC 2.1.1.13]
thyA (HAP28_20505): thymidylate synthase [K00560; EC 2.1.1.45]
glyA (HAP28_18885): glycine hydroxymethyltransferase [K00600; EC 2.1.2.1]
